glycerol-3-phosphate shuttle in Phycisphaera mikurensis
Subsystem of Phycisphaera-mikurensis (paromita98/RECONSTRUCTION-OF-GENOME-SCALE-METABOLIC-MODEL), a genome-scale metabolic model of Phycisphaera mikurensis. It holds 8 reactions and 1 gene.

1. sn-Glycerol-3-phosphate:NAD+ 2-oxidoreductase (rxn00611_c0), EC 1.1.1.8
   H+ + NADH + Glycerone-phosphate → NAD + Glycerol-3-phosphate  (cytosol)
   Genes: NC_017080_1_2638641_2637643

2. glycerol-3-phosphate dehydrogenase (menaquinone 7) (rxn05739_c0), EC 1.1.5.3
   Glycerol-3-phosphate + Menaquinone 7 → Glycerone-phosphate + mql7  (cytosol)

3. sn-glycerol 3-phosphate:ubiquinone-8 oxidoreductase (rxn08556_c0), EC 1.1.5.3
   Glycerol-3-phosphate + Ubiquinone-8 → Glycerone-phosphate + Ubiquinol-8  (cytosol)

4. glycerol-3-phosphate dehydrogenase (menaquinone-8) (rxn08557_c0), EC 1.1.5.3
   Glycerol-3-phosphate + Menaquinone 8 → Glycerone-phosphate + Menaquinol 8  (cytosol)

5. anaerobic glycerol-3-phosphate dehydrogenase (rxn08558_c0), EC 1.1.5.3
   Glycerol-3-phosphate + 2-Demethylmenaquinone 8 → Glycerone-phosphate + 2-Demethylmenaquinol 8  (cytosol)

6. glycerol-3-phosphate dehydrogenase (methylmenaquinone 7) (rxn13709_c0), EC 1.1.5.3
   Glycerol-3-phosphate + methylmenaquinone 7 → Glycerone-phosphate + methymenaquinol 7  (cytosol)

7. sn-glycerol 3-phosphate:ubiquinone oxidoreductase (rxn14017_c0), EC 1.1.5.3
   Glycerol-3-phosphate + Q → Glycerone-phosphate + QH2  (cytosol)

8. sn-glycerol 3-phosphate:quinone oxidoreductase (rxn14229_c0), EC 1.1.5.3
   Glycerol-3-phosphate + Chinone → Glycerone-phosphate + Quinol  (cytosol)